One subsystem of EMBL GEMs Alloscardovia omnicolens DSM 21503, a genome-scale metabolic model of Alloscardovia omnicolens DSM 21503: 4 reactions and 3 genes.
The model file names no subsystems; reactions are grouped by the subsystem or pathway that their identifiers have in BiGG, VMH, KEGG or MetaCyc, so a group may be only a fragment of its pathway.

reaction | equation | compartment | EC | gene rule | PMID
Arabinose reductase | L-Arabinose + H+ + NADPH <=> NADP+ + L Arabinitol | cytosol | 1.1.1.2, 1.1.1.21 | G464_RS0101095 | -
Alpha N arabinofuranosidase | 3 H2O + Alpha L Arabinan => 3 L-Arabinose | extracellular space | - | arfA | -
Maltodextrin glucosidase  dextrin | 2 H2O + Dextrin => 2 D-Glucose | cytosol | - | G464_RS0104200 | -
Tartrate decarboxylase | H+ + L-tartrate => CO2 + (R)-Glycerate | cytosol | 4.1.1.73 | - | -

Genes: G464_RS0101095, arfA, G464_RS0104200

Subsystem: Carbohydrates and related molecules